Toluene degradation (SMP0646317)

Organism: Escherichia coli (strain ATCC 8739 / DSM 1576 / Crooks)
Category: Metabolite Pathway / Metabolic
Propagated by homology from SMP0246278

Summary
Toluene degradation allows bacteria to use toluene, a common environmental pollutant, as both a carbon and energy source. Toluene enters the bacterial cell by passive diffusion due to its hydrophobic nature. Once within the cell, toluene undergoes a variety of enzymatic reactions. The first step is for the Gamma-Subunit of benzylsuccinate synthase to convert it into benzylsuccinate. This intermediate is then converted to Benzylsuccinyl-CoA by subunit of Benzylsuccinate CoA-transferases. Subsequently, Benzylsuccinyl-CoA undergoes a series of enzymatic reactions to form Benzoylsuccinyl-CoA, and finally benzoyl-CoA, which enters the benzoate degradation pathway, providing the bacteria with energy and carbon for growth and survival.